fwgem Ectocarpus sp6 SP: C4 photosynthetic carbon assimilation cycle, PEPCK type
Organism: Ectocarpus
10 reactions and 23 genes.

reaction | equation | compartment | EC | gene rule | PMID
L-Alanine:2-oxoglutarate aminotransferase | 2-oxoglutarate + L-alanine ⇌ L-glutamate + pyruvate | cytosol | - | (Ecto_sp6_S_contig138_3366_1) or (Ecto_sp6_S_contig5_13224_1) or (Ecto_sp6_S_contig5_13223_1) or (Ecto_sp6_S_contig5_13223_1 and Ecto_sp6_S_contig5_13224_1) | -
L-Aspartate:2-oxoglutarate aminotransferase | L-aspartate + 2-oxoglutarate ⇌ oxaloacetate + L-glutamate | cytosol | - | (Ecto_sp6_S_contig5_13217_1) or (Ecto_sp6_S_contig57_14301_1) or (Ecto_sp6_S_contig94_18549_1) | -
L-Aspartate:2-oxoglutarate aminotransferase | 2-oxoglutarate + L-aspartate ⇌ oxaloacetate + L-glutamate | cytosol | - | (Ecto_sp6_S_contig5_13217_1) or (Ecto_sp6_S_contig57_14301_1) or (Ecto_sp6_S_contig94_18549_1) | -
L-Alanine:2-oxoglutarate aminotransferase | 2-oxoglutarate + L-alanine ⇌ L-glutamate + pyruvate | cytosol | - | (Ecto_sp6_S_contig5_13223_1 and Ecto_sp6_S_contig5_13224_1) or (Ecto_sp6_S_contig138_3366_1) or (Ecto_sp6_S_contig5_13224_1) or (Ecto_sp6_S_contig5_13223_1) | -
ATP:pyruvate,orthophosphate phosphotransferase | pyruvate + phosphate + ATP ⇌ H+ + phosphoenolpyruvate + AMP + diphosphate | cytosol | - | (Ecto_sp6_S_contig44_12284_1) or (Ecto_sp6_S_contig44_12284_1 and Ecto_sp6_S_contig92_18442_1) or (Ecto_sp6_S_contig92_18442_1) | -
phosphoenolpyruvate carboxylase | phosphoenolpyruvate + hydrogencarbonate → oxaloacetate + phosphate | cytosol | - | (Ecto_sp6_S_contig64_15309_1) or (Ecto_sp6_S_contig27_8229_1) | -
malate dehydrogenase (NADP+) | (S)-malate + NADP+ ⇌ H+ + NADPH + oxaloacetate | cytosol | - | Ecto_sp6_S_contig41_12001_1 | -
ATP:oxaloacetate carboxy-lyase (transphosphorylating) | oxaloacetate + ATP ⇌ CO2 + phosphoenolpyruvate + ADP | cytosol | - | Ecto_sp6_S_contig8_17041_1 | -
(S)-Malate:NADP+ oxidoreductase(oxaloacetate-decarboxylating) | (S)-malate + NADP+ → pyruvate + CO2 + NADPH | cytosol | - | (Ecto_sp6_S_contig147_3877_1) or (Ecto_sp6_S_contig68_15691_1) or (Ecto_sp6_S_contig2_6077_1) or (Ecto_sp6_S_contig2_6076_1) or (Ecto_sp6_S_contig2_6076_1 and Ecto_sp6_S_contig2_6077_1) or (Ecto_sp6_S_contig10_633_1) | -
Carbonic acid hydro-lyase | hydrogencarbonate + H+ ⇌ CO2 + H2O | cytosol | - | (Ecto_sp6_S_contig11_1319_1) or (Ecto_sp6_S_contig33_9982_1) or (Ecto_sp6_S_contig5_13124_1) or (Ecto_sp6_S_contig47_12732_1) or (Ecto_sp6_S_contig47_12732_1 and Ecto_sp6_S_contig33_9982_1) or (Ecto_sp6_S_contig96_18633_1) or (Ecto_sp6_S_contig41_11969_1) | -